Methane metabolism in Lactiplantibacillus plantarum
Subsystem of Lactobacillus plantarum strain RI-123 (Tjmoutinho/Lactobacillus), a genome-scale metabolic model of Lactiplantibacillus plantarum. It holds 3 reactions and 6 genes.
The model file names no subsystems; reactions are grouped by the subsystem or pathway that their identifiers have in BiGG, VMH, KEGG or MetaCyc, so a group may be only a fragment of its pathway.

1. ATP:D-fructose-6-phosphate 1-phosphotransferase, EC 2.7.1.11
   ATP + D-fructose-6-phosphate ⇌ ADP + H+ + D-fructose-1,6-bisphosphate  (cytosol)
   Genes: 1590_._368_._peg_._3075 or (1590_._368_._peg_._1695 or 1590_._368_._peg_._532)

2. D-Fructose-1,6-bisphosphate 1-phosphohydrolase, EC 3.1.3.11
   H2O + D-fructose-1,6-bisphosphate → Phosphate + D-fructose-6-phosphate  (cytosol)
   Genes: 1590_._368_._peg_._2641 or 1590_._368_._peg_._2181

3. D-fructose-1,6-bisphosphate D-glyceraldehyde-3-phosphate-lyase (glycerone-phosphate-forming), EC 4.1.2.13
   D-fructose-1,6-bisphosphate ⇌ Glycerone-phosphate + Glyceraldehyde3-phosphate  (cytosol)
   Genes: 1590_._368_._peg_._2085

Genes: 1590_._368_._peg_._3075, 1590_._368_._peg_._1695, 1590_._368_._peg_._532, 1590_._368_._peg_._2641, 1590_._368_._peg_._2181, 1590_._368_._peg_._2085